GCA_900537995.1 (dienerlab/2026_strain_course): UDP-alpha-D-galactose biosynthesis
Organism: an organism or community that the file does not name
3 reactions and 2 genes.

1. UDPglucose 4-epimerase, EC 5.1.3.2
   UDP-glucose <-> UDP-galactose  (cytosol)
   Genes: LR027880_1_2095 or LR027880_1_3649

2. UDP-N-acetyl-D-glucosamine 4-epimerase, EC 5.1.3.2
   UDP-N-acetylglucosamine <-> UDP-N-acetyl-D-galactosamine  (cytosol)
   Genes: LR027880_1_2095

3. dTDPglucose 4-epimerase, EC 5.1.3.2
   dTDPglucose <-> dTDP-galactose  (cytosol)
   Genes: LR027880_1_2095 or LR027880_1_3649